mixed acid fermentation in Parasutterella excrementihominis YIT 11859
Subsystem of Generated by homology with MetaCyc database (JunGeng/Microbiota-D3), a genome-scale metabolic model of Parasutterella excrementihominis YIT 11859. It holds 3 reactions and 10 genes.

1. fumarase;fumarate hydratase;fumarase C;fumarase A;fumarase B (FUMHYDR-RXN), EC 4.2.1.2
   (S)-malate <=> fumarate + H2O  (system)
   Genes: HMPREF9439_RS00650 [WP_008863330.1] or HMPREF9439_RS02545 [WP_008863587.1] or HMPREF9439_RS03885 [WP_008863780.1] or HMPREF9439_RS03905 [WP_008863784.1] or HMPREF9439_RS03910 [WP_008863785.1] or HMPREF9439_RS06805 [WP_008864280.1]

2. fumarate reductase (R601-RXN), EC 1.3.5.4
   fumarate + MQH2 <=> Menaquinones + succinate  (system)
   Genes: HMPREF9439_RS08275 [WP_008811317.1] or WP_008811318.1 or HMPREF9439_RS02950 [WP_008863660.1]

3. malate dehydrogenase;malate dehydrogenase (NAD-linked);malate dehydrogenase (NAD) (MALATE-DEH-RXN), EC 1.1.1.37
   (S)-malate + NAD+ <=> NADH + oxaloacetate + H+  (system)
   Genes: HMPREF9439_RS05895 [WP_008864143.1]

Genes: HMPREF9439_RS00650, HMPREF9439_RS02545, HMPREF9439_RS03885, HMPREF9439_RS03905, HMPREF9439_RS03910, HMPREF9439_RS06805, HMPREF9439_RS08275, WP_008811318.1, HMPREF9439_RS02950, HMPREF9439_RS05895